Galactose metabolism in Streptococcus sp. 1643
Subsystem of 2576376.3 (emmamglass/PATHGENN), a genome-scale metabolic model of Streptococcus sp. 1643. It holds 18 reactions and 28 genes.
The model file names no subsystems; reactions are grouped by the subsystem or pathway that their identifiers have in BiGG, VMH, KEGG or MetaCyc, so a group may be only a fragment of its pathway.
Identifiers like stv:V470_05045 are KEGG genes, often of other species, which seem to stand in for this genome's matching genes.

reaction | equation | compartment | EC | gene rule | PMID
rxn15459_c: Protein-N(pai)-phosphohistidine:sugar N(pai)-phosphotransferase | beta-Lactose + Protein N-pros-phosphohistidine ⇌ Lactose-6-phosphate + Protein histidine | cytosol | 2.7.1.69 | stv:V470_05045 or smb:smi_1037 or str:Sterm_3458 or dpm:FNV33_06650 | -
rxn02332_c: Lactose 6-phosphate 6-phosphogalactohydrolase | H2O + Lactose-6-phosphate ⇌ beta-D-Glucose + 6-Phospho-D-galactose | cytosol | 3.2.1.85 | sor:SOR_1083 | -
rxn02318_c: D-Galactose 6-phosphate ketol-isomerase | 6-Phospho-D-galactose ⇌ D-Tagatose 6-phosphate | cytosol | 5.3.1.26 | sor:SOR_1089 or sor:SOR_1090 | -
rxn33087_c: ATP:D-tagatose-6-phosphate 1-phosphotransferase | ATP + D-Tagatose 6-phosphate ⇌ ADP + H+ + D-Tagatose 1,6-biphosphate | cytosol | 2.7.1.11, 2.7.1.144, 2.7.1.56 | stv:V470_05065 or stv:V470_05360 | -
rxn00787_c: D-Tagatose 1,6-Bisphosphate D-Glyceraldehyde-3-Phosphate-Lyase (Glycerone-Phosphate-Forming) | D-Tagatose 1,6-biphosphate ⇌ Glycerone-phosphate + Glyceraldehyde3-phosphate | cytosol | 4.1.2.40 | sor:SOR_1087 or sus:Acid_1436 or strn:SNAG_0118 | -
rxn32803_c: CTP:D-Tagatose 6-phosphate 1-phosphotransferase | CTP + D-Tagatose 6-phosphate ⇌ H+ + CDP + D-Tagatose 1,6-biphosphate | cytosol | 2.7.1.11 | stv:V470_05360 | -
rxn32571_c: ITP:D-Tagatose 6-phosphate 1-phosphotransferase | ITP + D-Tagatose 6-phosphate ⇌ H+ + IDP + D-Tagatose 1,6-biphosphate | cytosol | 2.7.1.11 | stv:V470_05360 | -
rxn32492_c: UTP:D-Tagatose 6-phosphate 1-phosphotransferase | UTP + D-Tagatose 6-phosphate ⇌ UDP + H+ + D-Tagatose 1,6-biphosphate | cytosol | 2.7.1.11 | stv:V470_05360 | -
rxn06934_c: Protein-N(pai)-phosphohistidine:sugar N(pai)-phosphotransferase | Dulcose + Protein N-pros-phosphohistidine ⇌ Galactitol 1-phosphate + Protein histidine | cytosol | 2.7.1.69 | eav:EH197_02780 or tte:TTE0181 or laca:LAC1533_1953 | -
rxn11879_c: Protein-N(Pai)-Phosphohistidine:D-Galactosamine N(Pai)-Phosphotransferase | D-Chondrosamine + Protein N-pros-phosphohistidine ⇌ D-Galactosamine 6-phosphate + Protein histidine | cytosol | 2.7.1.69 | ppe:PEPE_0171 | -
rxn35560_c: Lactose galactohydrolase | H2O + beta-Lactose ⇌ beta D-Galactose + ALPHA-D-GLUCOSE | cytosol | 3.2.1.108 | sgo:SGO_1486 or sor:SOR_0699 or alus:STSP2_02529 or stv:V470_03170 | -
rxn33488_c: Sucrose Alpha-Glucohydrolase | H2O + Sucrose ⇌ D-Fructose + ALPHA-D-GLUCOSE | cytosol | 3.2.1.10, 3.2.1.20, 3.2.1.26 | laci:CW733_16145 or tur:AT726_07565 or stv:V470_07510 | -
rxn33560_c: Stachyose Fructohydrolase | Stachyose + H2O ⇌ Manninotriose + D-Fructose | cytosol | 3.2.1.26 | stv:V470_07510 | -
rxn31954_c: Raffinose Fructohydrolase | Melitose + H2O ⇌ Melibiose + D-Fructose | cytosol | 3.2.1.26 | stv:V470_07510 | -
rxn34770_c: ATP:D-galactose 1-phosphotransferase | ATP + Galactose ⇌ ADP + H+ + D-Galactose 1-phosphate | cytosol | 2.7.1.6 | std:SPPN_09515 | -
rxn00701_c: UDPglucose:alpha-D-galactose-1-phosphate uridylyltransferase | D-Galactose 1-phosphate + UDP-glucose ⇌ UDP-galactose + Glucose-1-phosphate | cytosol | 2.7.7.12 | vao:FA707_01720 or sor:SOR_0458 | -
rxn38829_c: 4-epimerase | UDP-glucose ⇌ UDP-galactose | cytosol | 5.1.3.2 | sor:SOR_0606 | -
rxn00358_c: UDP-D-galactopyranose furanomutase | UDP-galactose ⇌ UDP-D-galacto-1,4-furanose | cytosol | 5.4.99.9 | stv:V470_08065 | -